azospira_genomic (mishakula-group/community_sampling): lipid IVA biosynthesis (P. putida)
Organism: an organism or community that the file does not name
6 reactions and 6 genes.
The model file names no subsystems; reactions are grouped by the subsystem or pathway that their identifiers have in BiGG, VMH, KEGG or MetaCyc, so a group may be only a fragment of its pathway.

1. (R)-3-Hydroxytetradecanoly-[acyl-carrier-protein]:UDP-N-acetyl-glucosamine 3-O-(3-hydroxytetradecanoyl)transferase, EC 2.3.1.129
   UDP-N-acetylglucosamine0 [oryzae_c] + (R)-3-Hydroxytetradecanoyl-[acylarrier-protein]0 [oryzae_c] + 0.01 oryzae_UAGAAT_oryzae_c upper bound [fraction_reaction] -> UDP-3-O-(beta-hydroxymyristoyl)-N-acetylglucosamine0 [oryzae_c] + ACP0 [oryzae_c]
   Genes: oryzae_NC_016616_1_2834958_2834194

2. UDP-3-O-[(3R)-3-hydroxymyristoyl]-N-acetylglucosamine amidohydrolase, EC 3.5.1.108
   H2O0 [oryzae_c] + UDP-3-O-(beta-hydroxymyristoyl)-N-acetylglucosamine0 [oryzae_c] + 0.01 oryzae_UHGADA_oryzae_c upper bound [fraction_reaction] <-> Acetate0 [oryzae_c] + UDP-3-O-(beta-hydroxymyristoyl)-D-glucosamine0 [oryzae_c] + 0.01 oryzae_UHGADA_oryzae_c lower bound [fraction_reaction]
   Genes: oryzae_NC_016616_1_229829_228939

3. (3R)-3-hydroxymyristoyl-[acyl-carrier protein]:UDP-3-O-[(3R)-3-hydroxymyristoyl]-alpha-D-glucosamine N-acetyltransferase, EC 2.3.1.191
   UDP-3-O-(beta-hydroxymyristoyl)-D-glucosamine0 [oryzae_c] + (R)-3-Hydroxytetradecanoyl-[acylarrier-protein]0 [oryzae_c] + 0.01 oryzae_U23GAAT_oryzae_c lower bound [fraction_reaction] -> H+0 [oryzae_c] + UDP-2,3-bis(3-hydroxytetradecanoyl)glucosamine0 [oryzae_c] + ACP0 [oryzae_c]
   Genes: oryzae_NC_016616_1_2836380_2835418

4. UDP-2,3-bis[(3R)-3-hydroxymyristoyl]-alpha-D-glucosamine 2,3-bis[(3R)-3-hydroxymyristoyl]-beta-D-glucosaminyl 1-phosphate phosphohydrolase, EC 3.6.1.54
   H2O0 [oryzae_c] + UDP-2,3-bis(3-hydroxytetradecanoyl)glucosamine0 [oryzae_c] + 0.01 oryzae_USHD_oryzae_c upper bound [fraction_reaction] -> 2 H+0 [oryzae_c] + UMP0 [oryzae_c] + Lipid X0 [oryzae_c]
   Genes: oryzae_NC_016616_1_3307456_3308163

5. UDP-2,3-bis(3-hydroxytetradecanoyl)glucosamine:2,3-bis-(3-hydroxytetradecanoyl)-alpha-D-glucosaminyl-1-phosphate 2,3-bis(3-hydroxytetradecanoyl)-glucosaminyltransferase, EC 2.4.1.182
   UDP-2,3-bis(3-hydroxytetradecanoyl)glucosamine0 [oryzae_c] + Lipid X0 [oryzae_c] + 0.01 oryzae_LPADSS_oryzae_c upper bound [fraction_reaction] <-> UDP0 [oryzae_c] + Lipid A disaccharide0 [oryzae_c] + 0.01 oryzae_LPADSS_oryzae_c lower bound [fraction_reaction]
   Genes: oryzae_NC_016616_1_2834189_2833026

6. ATP:2,3,2',3'-tetrakis(3-hydroxytetradecanoyl)-D-glucosaminyl-beta-D-1,6-glucosaminyl-alpha-phosphate 4-O'-phosphotransferase, EC 2.7.1.130
   ATP0 [oryzae_c] + Lipid A disaccharide0 [oryzae_c] + 0.01 oryzae_TDSK_oryzae_c upper bound [fraction_reaction] -> H+0 [oryzae_c] + ADP0 [oryzae_c] + Lipid IV(A)0 [oryzae_c]
   Genes: oryzae_NC_016616_1_3505275_3504361